Mus musculus (SchroederLabWSU/ecMMU1868-TPS): Dietary fiber binding
Organism: Mus musculus
12 reactions.

1. Binding of betaglucans with glycocholate in the intestinal lumen, reducing serum cholsterol levels.
   Beta-Glucans + Glycocholate => Beta Glucan-Glycocholate Complex  (extracellular)
   MetaNetX MNXR96244

2. Binding of betaglucans with taurocholate in the intestinal lumen, reducing serum cholsterol levels.
   Beta-Glucans + Taurocholic acid => Beta Glucan-Taurocholic Acid Complex  (extracellular)
   MetaNetX MNXR96245

3. Binding of betaglucans with taurodeoxycholate in the intestinal lumen, reducing serum cholsterol levels.
   Beta-Glucans + Taurodeoxycholic Acid => Beta Glucan-Taurodeoxycholic Acid Complex  (extracellular)
   MetaNetX MNXR96246

4. Binding of guar gums with deoxyxholic acid in the intestinal lumen, reducing serum cholsterol levels.
   Deoxycholate + Gums => Guar Gum-Deoxyxholic Acid Complex  (extracellular)
   MetaNetX MNXR100477

5. Binding of guar gums with glycocholate in the intestinal lumen, reducing serum cholsterol levels.
   Glycocholate + Gums => Guar Gum-Glycocholate Complex  (extracellular)
   MetaNetX MNXR100478

6. Binding of guar gums with taurocholate in the intestinal lumen, reducing serum cholsterol levels.
   Gums + Taurocholic acid => Guar Gum-Taurocholic Acid Complex  (extracellular)
   MetaNetX MNXR100479

7. Binding of pectins with deoxycholic acid in the intestinal lumen, reducing serum cholsterol levels.
   Deoxycholate + H+ + Pectin => Pectin-Deoxycholic Acid Complex  (extracellular)
   MetaNetX MNXR102463

8. Binding of pectins with glycocholate in the intestinal lumen, reducing serum cholsterol levels.
   Glycocholate + H+ + Pectin => Pectin-Glycocholate Complex  (extracellular)
   MetaNetX MNXR102464

9. Binding of pectins with taurocholate in the intestinal lumen, reducing serum cholsterol levels.
   H+ + Pectin + Taurocholic acid => Pectin-Taurocholic Acid Complex  (extracellular)
   MetaNetX MNXR102466

10. Binding of psyllium with glycocholate in the intestinal lumen, reducing serum cholsterol levels.
   Glycocholate + Psyllium => Psillium-Glycocholic Acid Complex  (extracellular)
   MetaNetX MNXR103312

11. Binding of psyllium with taurocholate in the intestinal lumen, reducing serum cholsterol levels.
   Psyllium + Taurocholic acid => Psyllium-Taurocholic Acid Complex  (extracellular)
   MetaNetX MNXR103313

12. Binding of psyllium with taurodeoxycholate in the intestinal lumen, reducing serum cholsterol levels.
   Psyllium + Taurodeoxycholic Acid => Psyllium-Taurodeoxycholic Acid Complex  (extracellular)
   MetaNetX MNXR103314